Biosynthesis of secondary metabolites - Pseudomonas lijiangensis (part 1 of 3)
KEGG pathway plij01110
Organism: Pseudomonas lijiangensis (Prokaryotes > Bacteria > other Gammaproteobacteria > Pseudomonas)
The steps and any description are KEGG's general ones. This genome's genes are matched to them by orthology.
Class: Pathway map

## Valine/isoleucine biosynthesis, pyruvate => valine / 2-oxobutanoate => isoleucine (module M00019, complete in this genome)
(1) Pyruvate <=> (S)-2-Acetolactate. (S)-2-Acetolactate + CO2 <=> 2 Pyruvate (R00226, EC 2.2.1.6). Catalysed by acetolactate synthase I/II/III large subunit: KQP88_04025, KQP88_18175; acetolactate synthase I/III small subunit: ilvN (KQP88_04030).
(2) (S)-2-Acetolactate <=> 3-Hydroxy-3-methyl-2-oxobutanoic acid (R05071, EC 1.1.1.86). Catalysed by ketol-acid reductoisomerase: ilvC (KQP88_04035).
(3) 3-Hydroxy-3-methyl-2-oxobutanoic acid <=> (R)-2,3-Dihydroxy-3-methylbutanoate. (R)-2,3-Dihydroxy-3-methylbutanoate + NADP+ <=> 3-Hydroxy-3-methyl-2-oxobutanoic acid + NADPH + H+ (R04440, EC 1.1.1.86). Catalysed by ketol-acid reductoisomerase: ilvC.
Alternative to steps 2-3: (S)-2-Acetolactate => (R)-2,3-Dihydroxy-3-methylbutanoate. (R)-2,3-Dihydroxy-3-methylbutanoate + NADP+ <=> (S)-2-Acetolactate + NADPH + H+ (R04439, EC 1.1.1.86). Catalysed by ketol-acid reductoisomerase: ilvC.
(4) (R)-2,3-Dihydroxy-3-methylbutanoate <=> 3-Methyl-2-oxobutanoic acid. (R)-2,3-Dihydroxy-3-methylbutanoate <=> 3-Methyl-2-oxobutanoic acid + H2O (R04441, EC 4.2.1.9). Catalysed by dihydroxy-acid dehydratase: ilvD (KQP88_01815).
(5) 3-Methyl-2-oxobutanoic acid <=> L-Valine. L-Valine + 2-Oxoglutarate <=> 3-Methyl-2-oxobutanoic acid + L-Glutamate (R01214, EC 2.6.1.42). Catalysed by branched-chain amino acid aminotransferase: KQP88_05260, KQP88_21015.
(6) New starting compound: 2-Oxobutanoate <=> (S)-2-Aceto-2-hydroxybutanoate. Pyruvate + 2-Oxobutanoate <=> (S)-2-Aceto-2-hydroxybutanoate + CO2 (R08648, EC 2.2.1.6). Catalysed by acetolactate synthase I/II/III large subunit: KQP88_04025, KQP88_18175; acetolactate synthase I/III small subunit: ilvN.
(7) (S)-2-Aceto-2-hydroxybutanoate <=> (R)-3-Hydroxy-3-methyl-2-oxopentanoate (R05069, EC 1.1.1.86). Catalysed by ketol-acid reductoisomerase: ilvC.
(8) (R)-3-Hydroxy-3-methyl-2-oxopentanoate <=> (R)-2,3-Dihydroxy-3-methylpentanoate. (R)-2,3-Dihydroxy-3-methylpentanoate + NADP+ <=> (R)-3-Hydroxy-3-methyl-2-oxopentanoate + NADPH + H+ (R05068, EC 1.1.1.86). Catalysed by ketol-acid reductoisomerase: ilvC.
(9) (R)-2,3-Dihydroxy-3-methylpentanoate <=> (S)-3-Methyl-2-oxopentanoic acid. (R)-2,3-Dihydroxy-3-methylpentanoate <=> (S)-3-Methyl-2-oxopentanoic acid + H2O (R05070, EC 4.2.1.9). Catalysed by dihydroxy-acid dehydratase: ilvD.
(10) (S)-3-Methyl-2-oxopentanoic acid <=> L-Isoleucine. L-Isoleucine + 2-Oxoglutarate <=> (S)-3-Methyl-2-oxopentanoic acid + L-Glutamate (R02199, EC 2.6.1.42). Catalysed by branched-chain amino acid aminotransferase: KQP88_05260, KQP88_21015.

## Heme biosynthesis, plants and bacteria, glutamate => heme (module M00121, complete in this genome)
(1) L-Glutamate <=> L-Glutamyl-tRNA(Glu). tRNA(Glu) + L-Glutamate + ATP <=> L-Glutamyl-tRNA(Glu) + Diphosphate + AMP (R05578, EC 6.1.1.17). Catalysed by glutamyl-tRNA synthetase: gltX (KQP88_14740).
(2) L-Glutamyl-tRNA(Glu) <=> (S)-4-Amino-5-oxopentanoate. L-Glutamyl-tRNA(Glu) + NADPH + H+ <=> (S)-4-Amino-5-oxopentanoate + tRNA(Glu) + NADP+ (R04109, EC 1.2.1.70). Catalysed by glutamyl-tRNA reductase: hemA (KQP88_04255).
(3) (S)-4-Amino-5-oxopentanoate <=> 5-Aminolevulinate. 5-Aminolevulinate <=> (S)-4-Amino-5-oxopentanoate (R02272, EC 5.4.3.8). Catalysed by glutamate-1-semialdehyde 2,1-aminomutase: hemL (KQP88_21170).
(4) 5-Aminolevulinate <=> Porphobilinogen. 2 5-Aminolevulinate <=> Porphobilinogen + 2 H2O (R00036, EC 4.2.1.24). Catalysed by porphobilinogen synthase: hemB (KQP88_01110).
(5) Porphobilinogen <=> Hydroxymethylbilane. 4 Porphobilinogen + H2O <=> Hydroxymethylbilane + 4 Ammonia (R00084, EC 2.5.1.61). Catalysed by hydroxymethylbilane synthase: hemC (KQP88_01020).
(6) Hydroxymethylbilane <=> Uroporphyrinogen III. Hydroxymethylbilane <=> Uroporphyrinogen III + H2O (R03165, EC 4.2.1.75). Catalysed by uroporphyrinogen-III synthase: KQP88_01025.
(7) Uroporphyrinogen III <=> Coproporphyrinogen III. Uroporphyrinogen III <=> Coproporphyrinogen III + 4 CO2 (R03197, EC 4.1.1.37). Catalysed by uroporphyrinogen decarboxylase: hemE (KQP88_01925).
(8) Coproporphyrinogen III <=> Protoporphyrinogen IX. Coproporphyrinogen III + Oxygen <=> Protoporphyrinogen IX + 2 CO2 + 2 H2O (R03220, EC 1.3.3.3). Catalysed by coproporphyrinogen III oxidase: hemF (KQP88_00110). Alternatively: Coproporphyrinogen III + 2 S-Adenosyl-L-methionine <=> Protoporphyrinogen IX + 2 CO2 + 2 L-Methionine + 2 5'-Deoxyadenosine (R06895, EC 1.3.98.3). Catalysed by oxygen-independent coproporphyrinogen III oxidase: hemN (KQP88_07860).
(9) Protoporphyrinogen IX => Protoporphyrin. Protoporphyrinogen IX + 3 Acceptor <=> Protoporphyrin + 3 Reduced acceptor (R12605, EC 1.3.99.-). Catalysed by protoporphyrinogen IX oxidase: hemJ (KQP88_22020).
(10) Protoporphyrin <=> Heme. Protoporphyrin + Fe2+ <=> Heme + 2 H+ (R00310, EC 4.98.1.1). Catalysed by protoporphyrin/coproporphyrin ferrochelatase: hemH (KQP88_04350).

## Riboflavin biosynthesis, plants and bacteria, GTP => riboflavin/FMN/FAD (module M00125, complete in this genome)
(1) GTP <=> 2,5-Diamino-6-(5-phospho-D-ribosylamino)pyrimidin-4(3H)-one. GTP + 4 H2O <=> Formate + 2,5-Diamino-6-(5-phospho-D-ribosylamino)pyrimidin-4(3H)-one + 2 Orthophosphate (R00425, EC 3.5.4.25). Catalysed by GTP cyclohydrolase II: ribA (KQP88_21555); 3,4-dihydroxy 2-butanone 4-phosphate synthase / GTP cyclohydrolase II: KQP88_10480, ribB (KQP88_21580).
(2) 2,5-Diamino-6-(5-phospho-D-ribosylamino)pyrimidin-4(3H)-one <=> 5-Amino-6-(5'-phosphoribosylamino)uracil. 2,5-Diamino-6-(5-phospho-D-ribosylamino)pyrimidin-4(3H)-one + H2O <=> 5-Amino-6-(5'-phosphoribosylamino)uracil + Ammonia (R03459, EC 3.5.4.26). Catalysed by diaminohydroxyphosphoribosylaminopyrimidine deaminase / 5-amino-6-(5-phosphoribosylamino)uracil reductase: ribD (KQP88_21590).
(3) 5-Amino-6-(5'-phosphoribosylamino)uracil <=> 5-Amino-6-(5'-phospho-D-ribitylamino)uracil. 5-Amino-6-(5'-phospho-D-ribitylamino)uracil + NADP+ <=> 5-Amino-6-(5'-phosphoribosylamino)uracil + NADPH + H+ (R03458, EC 1.1.1.193). Catalysed by diaminohydroxyphosphoribosylaminopyrimidine deaminase / 5-amino-6-(5-phosphoribosylamino)uracil reductase: ribD.
(4) 5-Amino-6-(5'-phospho-D-ribitylamino)uracil <=> 5-Amino-6-(1-D-ribitylamino)uracil. 5-Amino-6-(5'-phospho-D-ribitylamino)uracil + H2O <=> 5-Amino-6-(1-D-ribitylamino)uracil + Orthophosphate (R07280, EC 3.1.3.104). Catalysed by FMN hydrolase / 5-amino-6-(5-phospho-D-ribitylamino)uracil phosphatase: KQP88_00940.
(5) New starting compound: D-Ribulose 5-phosphate <=> L-3,4-Dihydroxybutan-2-one 4-phosphate. D-Ribulose 5-phosphate <=> L-3,4-Dihydroxybutan-2-one 4-phosphate + Formate (R07281, EC 4.1.99.12). Catalysed by 3,4-dihydroxy 2-butanone 4-phosphate synthase / GTP cyclohydrolase II: KQP88_10480, ribB.
(6) 5-Amino-6-(1-D-ribitylamino)uracil + L-3,4-Dihydroxybutan-2-one 4-phosphate <=> 6,7-Dimethyl-8-(D-ribityl)lumazine. 5-Amino-6-(1-D-ribitylamino)uracil + L-3,4-Dihydroxybutan-2-one 4-phosphate <=> 6,7-Dimethyl-8-(D-ribityl)lumazine + 2 H2O + Orthophosphate (R04457, EC 2.5.1.78). Catalysed by 6,7-dimethyl-8-ribityllumazine synthase: KQP88_06625, ribE (KQP88_21575).
(7) 6,7-Dimethyl-8-(D-ribityl)lumazine <=> Riboflavin. 2 6,7-Dimethyl-8-(D-ribityl)lumazine <=> Riboflavin + 5-Amino-6-(1-D-ribitylamino)uracil (R00066, EC 2.5.1.9). Catalysed by riboflavin synthase: KQP88_21585.
(8) Riboflavin <=> FMN. ATP + Riboflavin <=> ADP + FMN (R00549, EC 2.7.1.26). Catalysed by riboflavin kinase / FMN adenylyltransferase: ribF (KQP88_20725).
(9) FMN <=> FAD. ATP + FMN <=> Diphosphate + FAD (R00161, EC 2.7.7.2). Catalysed by riboflavin kinase / FMN adenylyltransferase: ribF.

## Histidine biosynthesis, PRPP => histidine (module M00026, complete in this genome)
(1) 5-Phospho-alpha-D-ribose 1-diphosphate <=> 1-(5-Phospho-D-ribosyl)-ATP. 1-(5-Phospho-D-ribosyl)-ATP + Diphosphate <=> ATP + 5-Phospho-alpha-D-ribose 1-diphosphate (R01071, EC 2.4.2.17). Catalysed by ATP phosphoribosyltransferase: KQP88_20170; ATP phosphoribosyltransferase regulatory subunit: KQP88_02765.
(2) 1-(5-Phospho-D-ribosyl)-ATP <=> Phosphoribosyl-AMP. 1-(5-Phospho-D-ribosyl)-ATP + H2O <=> Phosphoribosyl-AMP + Diphosphate (R04035, EC 3.6.1.31). Catalysed by phosphoribosyl-ATP pyrophosphohydrolase: KQP88_23355.
(3) Phosphoribosyl-AMP <=> 5-(5-Phospho-D-ribosylaminoformimino)-1-(5-phosphoribosyl)-imidazole-4-carboxamide. Phosphoribosyl-AMP + H2O <=> 5-(5-Phospho-D-ribosylaminoformimino)-1-(5-phosphoribosyl)-imidazole-4-carboxamide (R04037, EC 3.5.4.19). Catalysed by phosphoribosyl-AMP cyclohydrolase: hisI (KQP88_23350).
(4) 5-(5-Phospho-D-ribosylaminoformimino)-1-(5-phosphoribosyl)-imidazole-4-carboxamide <=> N-(5'-Phospho-D-1'-ribulosylformimino)-5-amino-1-(5''-phospho-D-ribosyl)-4-imidazolecarboxamide (R04640, EC 5.3.1.16). Catalysed by phosphoribosylformimino-5-aminoimidazole carboxamide ribotide isomerase: hisA (KQP88_23990).
(5) N-(5'-Phospho-D-1'-ribulosylformimino)-5-amino-1-(5''-phospho-D-ribosyl)-4-imidazolecarboxamide <=> D-erythro-1-(Imidazol-4-yl)glycerol 3-phosphate. N-(5'-Phospho-D-1'-ribulosylformimino)-5-amino-1-(5''-phospho-D-ribosyl)-4-imidazolecarboxamide + L-Glutamine <=> D-erythro-1-(Imidazol-4-yl)glycerol 3-phosphate + 1-(5'-Phosphoribosyl)-5-amino-4-imidazolecarboxamide + L-Glutamate (R04558, EC 4.3.2.10). Catalysed by imidazole glycerol-phosphate synthase subunit HisF: hisF (KQP88_23985); imidazole glycerol-phosphate synthase subunit HisH: hisH (KQP88_24000).
(6) D-erythro-1-(Imidazol-4-yl)glycerol 3-phosphate <=> 3-(Imidazol-4-yl)-2-oxopropyl phosphate. D-erythro-1-(Imidazol-4-yl)glycerol 3-phosphate <=> 3-(Imidazol-4-yl)-2-oxopropyl phosphate + H2O (R03457, EC 4.2.1.19). Catalysed by imidazoleglycerol-phosphate dehydratase: hisB (KQP88_24005).
(7) 3-(Imidazol-4-yl)-2-oxopropyl phosphate <=> L-Histidinol phosphate. L-Histidinol phosphate + 2-Oxoglutarate <=> 3-(Imidazol-4-yl)-2-oxopropyl phosphate + L-Glutamate (R03243, EC 2.6.1.9). Catalysed by histidinol-phosphate aminotransferase: KQP88_19705, hisC (KQP88_20160).
(8) L-Histidinol phosphate <=> L-Histidinol. Reaction R03013. No gene is listed for this step.
(9) L-Histidinol <=> L-Histidinal. L-Histidinol + NAD+ <=> L-Histidinal + NADH + H+ (R03012, EC 1.1.1.23). Catalysed by histidinol dehydrogenase: hisD (KQP88_20165).
(10) L-Histidinal <=> L-Histidine. L-Histidinal + H2O + NAD+ <=> L-Histidine + NADH + H+ (R01163, EC 1.1.1.23). Catalysed by histidinol dehydrogenase: hisD.

## Ubiquinone biosynthesis, prokaryotes, chorismate (+ polyprenyl-PP) => ubiquinol (module M00117, complete in this genome)
(1) Chorismate <=> 4-Hydroxybenzoate. 4-Hydroxybenzoate + Pyruvate <=> Chorismate (R01302, EC 4.1.3.40). Catalysed by chorismate lyase: KQP88_24500.
(2) 4-Hydroxybenzoate + all-trans-Polyprenyl diphosphate <=> 4-Hydroxy-3-polyprenylbenzoate. all-trans-Polyprenyl diphosphate + 4-Hydroxybenzoate <=> 4-Hydroxy-3-polyprenylbenzoate + Diphosphate (R05000, EC 2.5.1.39). Catalysed by 4-hydroxybenzoate polyprenyltransferase: ubiA (KQP88_24505).
(3) 4-Hydroxy-3-polyprenylbenzoate <=> 2-Polyprenylphenol. 2-Polyprenylphenol + CO2 <=> 4-Hydroxy-3-polyprenylbenzoate (R04985, EC 4.1.1.98). Catalysed by 4-hydroxy-3-polyprenylbenzoate decarboxylase: ubiD (KQP88_01160); flavin prenyltransferase: ubiX (KQP88_21350).
(4) 2-Polyprenylphenol <=> 2-Polyprenyl-6-hydroxyphenol. 2-Polyprenylphenol + NADPH + H+ + Oxygen <=> 2-Polyprenyl-6-hydroxyphenol + NADP+ + H2O (R08768, EC 1.14.13.240). Catalysed by 2-polyprenylphenol 6-hydroxylase: KQP88_01255.
(5) 2-Polyprenyl-6-hydroxyphenol <=> 2-Polyprenyl-6-methoxyphenol. 2-Polyprenyl-6-hydroxyphenol + S-Adenosyl-L-methionine <=> 2-Polyprenyl-6-methoxyphenol + S-Adenosyl-L-homocysteine (R08769, EC 2.1.1.222). Catalysed by 2-polyprenyl-6-hydroxyphenyl methylase / 3-demethylubiquinone-9 3-methyltransferase: ubiG (KQP88_17795).
(6) 2-Polyprenyl-6-methoxyphenol <=> 2-Methoxy-6-all-trans-polyprenyl-1,4-benzoquinol. 2-Polyprenyl-6-methoxyphenol + Oxygen <=> 2-Methoxy-6-all-trans-polyprenyl-1,4-benzoquinol + H2O (R12658, EC 1.14.13.-). Catalysed by 2-octaprenyl-6-methoxyphenol hydroxylase: ubiH (KQP88_01250).
(7) 2-Methoxy-6-all-trans-polyprenyl-1,4-benzoquinol <=> 5-Methoxy-2-methyl-3-(all-trans-polyprenyl)benzene-1,4-diol. S-Adenosyl-L-methionine + 2-Methoxy-6-all-trans-polyprenyl-1,4-benzoquinol <=> S-Adenosyl-L-homocysteine + 5-Methoxy-2-methyl-3-(all-trans-polyprenyl)benzene-1,4-diol (R09737, EC 2.1.1.201). Catalysed by demethylmenaquinone methyltransferase / 2-methoxy-6-polyprenyl-1,4-benzoquinol methylase: ubiE (KQP88_23335).
(8) 5-Methoxy-2-methyl-3-(all-trans-polyprenyl)benzene-1,4-diol <=> 3-Demethylubiquinol. 5-Methoxy-2-methyl-3-(all-trans-polyprenyl)benzene-1,4-diol + Reduced acceptor + Oxygen <=> 3-Demethylubiquinol + Acceptor + H2O (R12067, EC 1.14.99.60). Catalysed by 3-demethoxyubiquinol 3-hydroxylase: coq7 (KQP88_22040).
(9) 3-Demethylubiquinol <=> Ubiquinol. S-Adenosyl-L-methionine + 3-Demethylubiquinol <=> S-Adenosyl-L-homocysteine + Ubiquinol (R12657, EC 2.1.1.64). Catalysed by 2-polyprenyl-6-hydroxyphenyl methylase / 3-demethylubiquinone-9 3-methyltransferase: ubiG.

## Siroheme biosynthesis, glutamyl-tRNA => siroheme (module M00846, complete in this genome)
(1) L-Glutamyl-tRNA(Glu) <=> (S)-4-Amino-5-oxopentanoate. Reaction R04109 (hemA), as in step 2 of module M00121.
(2) (S)-4-Amino-5-oxopentanoate <=> 5-Aminolevulinate. Reaction R02272 (hemL), as in step 3 of module M00121.
(3) 5-Aminolevulinate <=> Porphobilinogen. Reaction R00036 (hemB), as in step 4 of module M00121.
(4) Porphobilinogen <=> Hydroxymethylbilane. Reaction R00084 (hemC), as in step 5 of module M00121.
(5) Hydroxymethylbilane <=> Uroporphyrinogen III. Reaction R03165 (KQP88_01025), as in step 6 of module M00121.
(6) Uroporphyrinogen III <=> Precorrin 2. 2 S-Adenosyl-L-methionine + Uroporphyrinogen III <=> 2 S-Adenosyl-L-homocysteine + Precorrin 2 (R03194, EC 2.1.1.107). Catalysed by uroporphyrin-III C-methyltransferase / precorrin-2 dehydrogenase / sirohydrochlorin ferrochelatase: cysG (KQP88_08905); uroporphyrin-III C-methyltransferase: KQP88_01030.
(7) Precorrin 2 <=> Sirohydrochlorin. Precorrin 2 + NAD+ <=> Sirohydrochlorin + NADH + H+ (R03947, EC 1.3.1.76). Catalysed by uroporphyrin-III C-methyltransferase / precorrin-2 dehydrogenase / sirohydrochlorin ferrochelatase: cysG.
(8) Sirohydrochlorin <=> Siroheme. Siroheme + 2 H+ <=> Fe2+ + Sirohydrochlorin (R02864, EC 4.99.1.4). Catalysed by uroporphyrin-III C-methyltransferase / precorrin-2 dehydrogenase / sirohydrochlorin ferrochelatase: cysG.

## Shikimate pathway, phosphoenolpyruvate + erythrose-4P => chorismate (module M00022, complete in this genome)
(1) Phosphoenolpyruvate + D-Erythrose 4-phosphate <=> 2-Dehydro-3-deoxy-D-arabino-heptonate 7-phosphate. Phosphoenolpyruvate + D-Erythrose 4-phosphate + H2O <=> 2-Dehydro-3-deoxy-D-arabino-heptonate 7-phosphate + Orthophosphate (R01826, EC 2.5.1.54). Catalysed by 3-deoxy-7-phosphoheptulonate synthase: KQP88_13465, KQP88_14275, KQP88_17645.
(2) 2-Dehydro-3-deoxy-D-arabino-heptonate 7-phosphate <=> 3-Dehydroquinate. 2-Dehydro-3-deoxy-D-arabino-heptonate 7-phosphate <=> 3-Dehydroquinate + Orthophosphate (R03083, EC 4.2.3.4). Catalysed by 3-dehydroquinate synthase: aroB (KQP88_01905), KQP88_12980.
(3) 3-Dehydroquinate <=> 3-Dehydroshikimate. 3-Dehydroquinate <=> 3-Dehydroshikimate + H2O (R03084, EC 4.2.1.10). Catalysed by 3-dehydroquinate dehydratase II: aroQ (KQP88_22350).
(4) 3-Dehydroshikimate <=> Shikimate. Shikimate + NADP+ <=> 3-Dehydroshikimate + NADPH + H+ (R02413, EC 1.1.1.25). Catalysed by shikimate dehydrogenase: aroE (KQP88_00115).
(5) Shikimate <=> Shikimate 3-phosphate. ATP + Shikimate <=> ADP + Shikimate 3-phosphate (R02412, EC 2.7.1.71). Catalysed by shikimate kinase: aroK (KQP88_01900).
(6) Shikimate 3-phosphate <=> 5-O-(1-Carboxyvinyl)-3-phosphoshikimate. Phosphoenolpyruvate + Shikimate 3-phosphate <=> Orthophosphate + 5-O-(1-Carboxyvinyl)-3-phosphoshikimate (R03460, EC 2.5.1.19). Catalysed by 3-phosphoshikimate 1-carboxyvinyltransferase: KQP88_00655; cyclohexadieny/prephenate dehydrogenase / 3-phosphoshikimate 1-carboxyvinyltransferase: KQP88_17765.
(7) 5-O-(1-Carboxyvinyl)-3-phosphoshikimate <=> Chorismate. 5-O-(1-Carboxyvinyl)-3-phosphoshikimate <=> Chorismate + Orthophosphate (R01714, EC 4.2.3.5). Catalysed by chorismate synthase: aroC (KQP88_08130).

## Tryptophan biosynthesis, chorismate => tryptophan (module M00023, complete in this genome)
(1) Chorismate <=> Anthranilate. Chorismate + Ammonia <=> Anthranilate + Pyruvate + H2O (R00985, EC 4.1.3.27). Catalysed by anthranilate synthase component I: trpE (KQP88_03125); anthranilate synthase component II: KQP88_22075. Alternatively: Chorismate + L-Glutamine <=> Anthranilate + Pyruvate + L-Glutamate (R00986, EC 4.1.3.27). Catalysed by anthranilate synthase component I: trpE; anthranilate synthase component II: KQP88_22075.
(2) Anthranilate <=> N-(5-Phospho-D-ribosyl)anthranilate. N-(5-Phospho-D-ribosyl)anthranilate + Diphosphate <=> Anthranilate + 5-Phospho-alpha-D-ribose 1-diphosphate (R01073, EC 2.4.2.18). Catalysed by anthranilate phosphoribosyltransferase: trpD (KQP88_22070).
(3) N-(5-Phospho-D-ribosyl)anthranilate <=> 1-(2-Carboxyphenylamino)-1-deoxy-D-ribulose 5-phosphate (R03509, EC 5.3.1.24). Catalysed by phosphoribosylanthranilate isomerase: KQP88_16420.
(4) 1-(2-Carboxyphenylamino)-1-deoxy-D-ribulose 5-phosphate <=> Indoleglycerol phosphate. 1-(2-Carboxyphenylamino)-1-deoxy-D-ribulose 5-phosphate <=> Indoleglycerol phosphate + CO2 + H2O (R03508, EC 4.1.1.48). Catalysed by indole-3-glycerol phosphate synthase: trpC (KQP88_22065).
(5) Indoleglycerol phosphate <=> L-Tryptophan. L-Serine + Indoleglycerol phosphate <=> L-Tryptophan + D-Glyceraldehyde 3-phosphate + H2O (R02722, EC 4.2.1.20). Catalysed by tryptophan synthase alpha chain: trpA (KQP88_00395); tryptophan synthase beta chain: trpB (KQP88_00390).

## Threonine biosynthesis, aspartate => homoserine => threonine (module M00018, complete in this genome)
(1) L-Aspartate <=> 4-Phospho-L-aspartate. ATP + L-Aspartate <=> ADP + 4-Phospho-L-aspartate (R00480, EC 2.7.2.4). Catalysed by aspartate kinase: KQP88_06640.
(2) 4-Phospho-L-aspartate <=> L-Aspartate 4-semialdehyde. L-Aspartate 4-semialdehyde + Orthophosphate + NADP+ <=> 4-Phospho-L-aspartate + NADPH + H+ (R02291, EC 1.2.1.11). Catalysed by aspartate-semialdehyde dehydrogenase: asd (KQP88_14665).
(3) L-Aspartate 4-semialdehyde <=> L-Homoserine. L-Homoserine + NAD+ <=> L-Aspartate 4-semialdehyde + NADH + H+ (R01773, EC 1.1.1.3). Catalysed by homoserine dehydrogenase: KQP88_05780. Alternatively: L-Homoserine + NADP+ <=> L-Aspartate 4-semialdehyde + NADPH + H+ (R01775, EC 1.1.1.3). Catalysed by homoserine dehydrogenase: KQP88_05780.
(4) L-Homoserine <=> O-Phospho-L-homoserine. ATP + L-Homoserine <=> ADP + O-Phospho-L-homoserine (R01771, EC 2.7.1.39). Catalysed by phosphoserine / homoserine phosphotransferase: thrH (KQP88_14245); homoserine kinase type II: KQP88_00195.
(5) O-Phospho-L-homoserine <=> L-Threonine. O-Phospho-L-homoserine + H2O <=> L-Threonine + Orthophosphate (R01466, EC 4.2.3.1). Catalysed by threonine synthase: thrC (KQP88_05785).

## Pantothenate biosynthesis, valine/L-aspartate => pantothenate (module M00119, complete in this genome)
(1) L-Valine <=> 3-Methyl-2-oxobutanoic acid. Reaction R01214 (KQP88_05260, KQP88_21015), as in step 5 of module M00019.
(2) 3-Methyl-2-oxobutanoic acid <=> 2-Dehydropantoate. 5,10-Methylenetetrahydrofolate + 3-Methyl-2-oxobutanoic acid + H2O <=> Tetrahydrofolate + 2-Dehydropantoate (R01226, EC 2.1.2.11). Catalysed by 3-methyl-2-oxobutanoate hydroxymethyltransferase: panB (KQP88_03915).
(3) 2-Dehydropantoate <=> (R)-Pantoate. (R)-Pantoate + NADP+ <=> 2-Dehydropantoate + NADPH + H+ (R02472, EC 1.1.1.169). Catalysed by 2-dehydropantoate 2-reductase: KQP88_14270, KQP88_19845.
(4) New starting compound: L-Aspartate <=> beta-Alanine. L-Aspartate <=> beta-Alanine + CO2 (R00489, EC 4.1.1.11). Catalysed by aspartate 1-decarboxylase: KQP88_03905.
(5) (R)-Pantoate + beta-Alanine <=> Pantothenate. ATP + (R)-Pantoate + beta-Alanine <=> AMP + Diphosphate + Pantothenate (R02473, EC 6.3.2.1). Catalysed by pantoate--beta-alanine ligase: panC (KQP88_03910).

## Leucine biosynthesis, 2-oxoisovalerate => 2-oxoisocaproate (module M00432, complete in this genome)
(1) 3-Methyl-2-oxobutanoic acid + Acetyl-CoA <=> alpha-Isopropylmalate. alpha-Isopropylmalate + CoA <=> Acetyl-CoA + 3-Methyl-2-oxobutanoic acid + H2O (R01213, EC 2.3.3.13). Catalysed by 2-isopropylmalate synthase: leuA (KQP88_05575).
(2) alpha-Isopropylmalate <=> (2R,3S)-3-Isopropylmalate. alpha-Isopropylmalate <=> 2-Isopropylmaleate + H2O (R03968, EC 4.2.1.33). Catalysed by 3-isopropylmalate/(R)-2-methylmalate dehydratase large subunit: leuC (KQP88_14685); 3-isopropylmalate/(R)-2-methylmalate dehydratase small subunit: leuD (KQP88_14680). Then: (2R,3S)-3-Isopropylmalate <=> 2-Isopropylmaleate + H2O (R04001, EC 4.2.1.33). Catalysed by 3-isopropylmalate/(R)-2-methylmalate dehydratase large subunit: leuC; 3-isopropylmalate/(R)-2-methylmalate dehydratase small subunit: leuD.
(3) (2R,3S)-3-Isopropylmalate => 4-Methyl-2-oxopentanoate. (2R,3S)-3-Isopropylmalate + NAD+ <=> (2S)-2-Isopropyl-3-oxosuccinate + NADH + H+ (R04426, EC 1.1.1.85). Catalysed by 3-isopropylmalate dehydrogenase: leuB (KQP88_14670). Then: 4-Methyl-2-oxopentanoate + CO2 <=> (2S)-2-Isopropyl-3-oxosuccinate (R01652). Non-enzymatic.

## dTDP-L-Rha biosynthesis, Glc-1P => dTDP-L-Rha (module M00793, complete in this genome)
(1) D-Glucose 1-phosphate <=> dTDP-glucose. dTTP + D-Glucose 1-phosphate <=> Diphosphate + dTDP-glucose (R02328, EC 2.7.7.24). Catalysed by glucose-1-phosphate thymidylyltransferase: rfbA (KQP88_04185), rfbA (KQP88_24260).
(2) dTDP-glucose <=> dTDP-4-oxo-6-deoxy-D-glucose. dTDP-glucose <=> dTDP-4-oxo-6-deoxy-D-glucose + H2O (R06513, EC 4.2.1.46). Catalysed by dTDP-glucose 4,6-dehydratase: rfbB (KQP88_04195), rfbB (KQP88_24255).
(3) dTDP-4-oxo-6-deoxy-D-glucose <=> dTDP-4-dehydro-beta-L-rhamnose (R06514, EC 5.1.3.13). Catalysed by dTDP-4-dehydrorhamnose 3,5-epimerase: rfbC (KQP88_24265).
(4) dTDP-4-dehydro-beta-L-rhamnose <=> dTDP-L-rhamnose. dTDP-L-rhamnose + NADP+ <=> dTDP-4-dehydro-beta-L-rhamnose + NADPH + H+ (R02777, EC 1.1.1.133). Catalysed by dTDP-4-dehydrorhamnose reductase: rfbD (KQP88_04190), KQP88_21670.

## Phenylalanine biosynthesis, chorismate => phenylpyruvate => phenylalanine (module M00024, complete in this genome)
(1) Chorismate <=> Prephenate (R01715, EC 5.4.99.5). Catalysed by chorismate mutase: KQP88_01765; chorismate mutase / prephenate dehydratase: pheA (KQP88_17770).
(2) Prephenate <=> Phenylpyruvate. Prephenate <=> Phenylpyruvate + H2O + CO2 (R01373, EC 4.2.1.51, 4.2.1.91). Catalysed by cyclohexadienyl dehydratase: KQP88_05270; chorismate mutase / prephenate dehydratase: pheA.
(3) Phenylpyruvate <=> L-Phenylalanine. L-Phenylalanine + 2-Oxoglutarate <=> Phenylpyruvate + L-Glutamate (R00694, EC 2.6.1.1, 2.6.1.57, 2.6.1.9). Catalysed by aspartate aminotransferase: KQP88_11635, KQP88_13645; histidinol-phosphate aminotransferase: KQP88_19705, hisC; aromatic-amino-acid transaminase: KQP88_14750, KQP88_24010.

## Tyrosine biosynthesis, chorismate => arogenate => tyrosine (module M00040, complete in this genome)
(1) Chorismate <=> Prephenate. Reaction R01715 (KQP88_01765, pheA), as in step 1 of module M00024.
(2) Prephenate <=> L-Arogenate. Oxaloacetate + L-Arogenate <=> L-Aspartate + Prephenate (R01731, EC 2.6.1.57). Catalysed by aromatic-amino-acid transaminase: KQP88_14750, KQP88_24010.
(3) L-Arogenate <=> L-Tyrosine. L-Arogenate + NAD+ <=> L-Tyrosine + CO2 + NADH + H+ (R00732, EC 1.3.1.43). Catalysed by cyclohexadieny/prephenate dehydrogenase / 3-phosphoshikimate 1-carboxyvinyltransferase: KQP88_17765.

## Cysteine biosynthesis, serine => cysteine (module M00021, complete in this genome)
(1) L-Serine <=> O-Acetyl-L-serine. L-Serine + Acetyl-CoA <=> O-Acetyl-L-serine + CoA (R00586, EC 2.3.1.30). Catalysed by serine O-acetyltransferase: KQP88_01705, cysE (KQP88_05465), KQP88_06795.
(2) O-Acetyl-L-serine + Hydrogen sulfide <=> L-Cysteine. O-Acetyl-L-serine + Hydrogen sulfide <=> L-Cysteine + Acetate (R00897, EC 2.5.1.47). Catalysed by cysteine synthase: cysK (KQP88_17145), KQP88_18555.

## C5 isoprenoid biosynthesis, non-mevalonate pathway (module M00096, partly present)
(1) D-Glyceraldehyde 3-phosphate + Pyruvate <=> 1-Deoxy-D-xylulose 5-phosphate. Pyruvate + D-Glyceraldehyde 3-phosphate <=> 1-Deoxy-D-xylulose 5-phosphate + CO2 (R05636, EC 2.2.1.7). Catalysed by 1-deoxy-D-xylulose-5-phosphate synthase: dxs (KQP88_21545).
(2) 1-Deoxy-D-xylulose 5-phosphate <=> 2-C-Methyl-D-erythritol 4-phosphate. 2-C-Methyl-D-erythritol 4-phosphate + NADP+ <=> 1-Deoxy-D-xylulose 5-phosphate + NADPH + H+ (R05688, EC 1.1.1.267). Catalysed by 1-deoxy-D-xylulose-5-phosphate reductoisomerase: ispC (KQP88_06105).
(3) 2-C-Methyl-D-erythritol 4-phosphate <=> 4-(Cytidine 5'-diphospho)-2-C-methyl-D-erythritol. 2-C-Methyl-D-erythritol 4-phosphate + CTP <=> 4-(Cytidine 5'-diphospho)-2-C-methyl-D-erythritol + Diphosphate (R05633, EC 2.7.7.60). Catalysed by 2-C-methyl-D-erythritol 4-phosphate cytidylyltransferase: ispD (KQP88_06185).
(4) 4-(Cytidine 5'-diphospho)-2-C-methyl-D-erythritol <=> 2-Phospho-4-(cytidine 5'-diphospho)-2-C-methyl-D-erythritol. 4-(Cytidine 5'-diphospho)-2-C-methyl-D-erythritol + ATP <=> 2-Phospho-4-(cytidine 5'-diphospho)-2-C-methyl-D-erythritol + ADP (R05634, EC 2.7.1.148). Catalysed by 4-diphosphocytidyl-2-C-methyl-D-erythritol kinase: ispE (KQP88_04240).
(5) 2-Phospho-4-(cytidine 5'-diphospho)-2-C-methyl-D-erythritol <=> 2-C-Methyl-D-erythritol 2,4-cyclodiphosphate. 2-Phospho-4-(cytidine 5'-diphospho)-2-C-methyl-D-erythritol <=> 2-C-Methyl-D-erythritol 2,4-cyclodiphosphate + CMP (R05637, EC 4.6.1.12). Catalysed by 2-C-methyl-D-erythritol 2,4-cyclodiphosphate synthase: ispF (KQP88_06205).
(6) 2-C-Methyl-D-erythritol 2,4-cyclodiphosphate <=> 1-Hydroxy-2-methyl-2-butenyl 4-diphosphate. 2-C-Methyl-D-erythritol 2,4-cyclodiphosphate + 2 Reduced ferredoxin <=> 1-Hydroxy-2-methyl-2-butenyl 4-diphosphate + H2O + 2 Oxidized ferredoxin (R08689, EC 1.17.7.1). Catalysed by (E)-4-hydroxy-3-methylbut-2-enyl-diphosphate synthase: ispG (KQP88_05530). Alternatively: 1-Hydroxy-2-methyl-2-butenyl 4-diphosphate + H2O + Oxidized flavodoxin <=> 2-C-Methyl-D-erythritol 2,4-cyclodiphosphate + Reduced flavodoxin (R10859, EC 1.17.7.3). Catalysed by (E)-4-hydroxy-3-methylbut-2-enyl-diphosphate synthase: ispG.
(7) 1-Hydroxy-2-methyl-2-butenyl 4-diphosphate <=> Isopentenyl diphosphate. 1-Hydroxy-2-methyl-2-butenyl 4-diphosphate + 2 Reduced ferredoxin + 2 H+ <=> Isopentenyl diphosphate + 2 Oxidized ferredoxin + H2O (R05884, EC 1.17.7.4). Catalysed by 4-hydroxy-3-methylbut-2-en-1-yl diphosphate reductase: ispH (KQP88_20705).
(8) Isopentenyl diphosphate <=> Dimethylallyl diphosphate. Reaction R01123. No gene is listed for this step.

## Lysine biosynthesis, DAP aminotransferase pathway, aspartate => lysine (module M00527, partly present)
(1) L-Aspartate <=> 4-Phospho-L-aspartate. Reaction R00480 (KQP88_06640), as in step 1 of module M00018.
(2) 4-Phospho-L-aspartate <=> L-Aspartate 4-semialdehyde. Reaction R02291 (asd), as in step 2 of module M00018.
(3) L-Aspartate 4-semialdehyde <=> (2S,4S)-4-Hydroxy-2,3,4,5-tetrahydrodipicolinate. L-Aspartate 4-semialdehyde + Pyruvate <=> (2S,4S)-4-Hydroxy-2,3,4,5-tetrahydrodipicolinate + H2O (R10147, EC 4.3.3.7). Catalysed by 4-hydroxy-tetrahydrodipicolinate synthase: dapA (KQP88_16175), dapA (KQP88_17290).
(4) (2S,4S)-4-Hydroxy-2,3,4,5-tetrahydrodipicolinate <=> 2,3,4,5-Tetrahydrodipicolinate. 2,3,4,5-Tetrahydrodipicolinate + NAD+ + H2O <=> (2S,4S)-4-Hydroxy-2,3,4,5-tetrahydrodipicolinate + NADH + H+ (R04198, EC 1.17.1.8). Catalysed by 4-hydroxy-tetrahydrodipicolinate reductase: dapB (KQP88_03760). Alternatively: 2,3,4,5-Tetrahydrodipicolinate + NADP+ + H2O <=> (2S,4S)-4-Hydroxy-2,3,4,5-tetrahydrodipicolinate + NADPH + H+ (R04199, EC 1.17.1.8). Catalysed by 4-hydroxy-tetrahydrodipicolinate reductase: dapB.
